Cardiolipin Biosynthesis CL(14:0/22:6(4Z,7Z,10Z,13Z,16Z,19Z)/16:0/20:3(11Z,14Z,17Z)) (SMP0299381, PW305024)

Organism: Mus musculus
Category: Metabolite Pathway / Metabolic
Propagated by homology from PW223047

Description:
Cardiolipin (CL) is an important component of the inner mitochondrial membrane where it constitutes about 20% of the total lipid composition. It is essential for the optimal function of numerous enzymes that are involved in mitochondrial energy metabolism (Wikipedia). Cardiolipin biosynthesis occurs mainly in the mitochondria, but there also exists an alternative synthesis route for CDP-diacylglycerol that takes place in the endoplasmic reticulum. This second route may supplement this pathway. All membrane-localized enzymes are coloured dark green in the image. First, dihydroxyacetone phosphate (or glycerone phosphate) from glycolysis is used by the cytosolic enzyme glycerol-3-phosphate dehydrogenase [NAD(+)] to synthesize sn-glycerol 3-phosphate. Second, the mitochondrial outer membrane enzyme glycerol-3-phosphate acyltransferase esterifies an acyl-group to the sn-1 position of sn-glycerol 3-phosphate to form 1-acyl-sn-glycerol 3-phosphate (lysophosphatidic acid or LPA). Third, the enzyme 1-acyl-sn-glycerol-3-phosphate acyltransferase converts LPA into phosphatidic acid (PA or 1,2-diacyl-sn-glycerol 3-phosphate) by esterifying an acyl-group to the sn-2 position of the glycerol backbone. PA is then transferred to the inner mitochondrial membrane to continue cardiolipin synthesis. Fourth, magnesium-dependent phosphatidate cytidylyltransferase catalyzes the conversion of PA into CDP-diacylglycerol. Fifth, CDP-diacylglycerol--glycerol-3-phosphate 3-phosphatidyltransferase synthesizes phosphatidylglycerophosphate (PGP). Sixth, phosphatidylglycerophosphatase and protein-tyrosine phosphatase dephosphorylates PGP to form phosphatidylglycerol (PG). Last, cardiolipin synthase catalyzes the synthesis of cardiolipin by transferring a phosphatidyl group from a second CDP-diacylglycerol to PG. It requires a divalent metal cation cofactor.

Proteins:
Glycerol-3-phosphate dehydrogenase [NAD(+)], cytoplasmic (Gpd1, P13707); Glycerol-3-phosphate dehydrogenase [NAD(+)], cytoplasmic (Gpd1, Q5DTS5); 1-Acyl-sn-glycerol-3-phosphate acyltransferase epsilon (Agpat5, Q9D1E8); 1-acyl-sn-glycerol-3-phosphate acyltransferase epsilon (Agpat5, Q8CGN6); Phosphatidate cytidylyltransferase 2 (Cds2, Q99L43); Phosphatidate cytidylyltransferase 2 (Cds2, Q6NSU1); CDP-diacylglycerol--glycerol-3-phosphate 3-phosphatidyltransferase, mitochondrial (Pgs1, Q8BHF7); CDP-diacylglycerol--glycerol-3-phosphate 3-phosphatidyltransferase, mitochondrial (Pgs1, Q8R4R7); Phosphatidylglycerophosphatase and protein-tyrosine phosphatase 1 (Ptpmt1, Q66GT5); Phosphatidylglycerophosphatase and protein-tyrosine phosphatase 1 (Ptpmt1, Q9D622); Glycerol-3-phosphate acyltransferase; Cardiolipin synthase

Genes in the diagram:
Gpam, Crls1

Metabolites:
CDP-DG(14:0/18:1(9Z)); Coenzyme A; Cytidine monophosphate; Cytidine triphosphate; Dihydroxyacetone phosphate; Glycerol 3-phosphate; Hydrogen Ion; LysoPA(14:0/0:0); NAD; NADH; Oleoyl-CoA; PA(14:0/18:1(9Z)); PG(16:0/16:0); PGP(14:0/18:1(9Z)); Phosphate; Pyrophosphate; Tetradecanoyl-CoA ; Water

Reactions among these elements:
1. Dihydroxyacetone phosphate + NADH => Glycerol 3-phosphate + NAD; enzyme: Glycerol-3-phosphate dehydrogenase [NAD(+)], cytoplasmic (Gpd1)
2. CDP-DG(14:0/18:1(9Z)) + Glycerol 3-phosphate => PGP(14:0/18:1(9Z)) + Cytidine monophosphate; enzyme: CDP-diacylglycerol--glycerol-3-phosphate 3-phosphatidyltransferase, mitochondrial
3. Tetradecanoyl-CoA  + Glycerol 3-phosphate => Coenzyme A + LysoPA(14:0/0:0); enzyme: Glycerol-3-phosphate acyltransferase (Gpam), glycerol-3-phosphate acyltransferase
4. LysoPA(14:0/0:0) + Oleoyl-CoA => Coenzyme A + PA(14:0/18:1(9Z)); enzyme: 1-Acyl-sn-glycerol-3-phosphate acyltransferase epsilon

References:
PMID 3027100, PMID 3755721, PMID 3015943, PMID 1721057, PMID 16682971, PMID 16141072